A KEGG organism pathway
Organism: Limosilactobacillus reuteri TD1 (Prokaryotes > Bacteria > Bacilli > Limosilactobacillus)
The steps and any description are KEGG's general ones. This genome's genes are matched to them by orthology.

## Reactions
- 3-Oxohexanoyl-CoA <=> Butanoyl-CoA + Acetyl-CoA. Acetyl-CoA + Butanoyl-CoA <=> CoA + 3-Oxohexanoyl-CoA (R01177, EC 2.3.1.9). Catalysed by acetyl-CoA C-acetyltransferase: N134_00305.
- Acetoacetyl-CoA <=> Acetyl-CoA. 2 Acetyl-CoA <=> CoA + Acetoacetyl-CoA (R00238, EC 2.3.1.9). Catalysed by acetyl-CoA C-acetyltransferase: N134_00305.
- Primary alcohol <=> Aldehyde. Primary alcohol + NAD+ <=> Aldehyde + NADH + H+ (R00623, EC 1.1.1.1). Catalysed by acetaldehyde dehydrogenase / alcohol dehydrogenase: N134_01700; alcohol dehydrogenase, propanol-preferring: N134_08195, N134_08460.

The pathway described above: Fatty acid degradation - Limosilactobacillus reuteri TD1
KEGG pathway lrr00071
Class: Metabolism > Lipid metabolism
